One subsystem of SRR9206179.asm1 (Gibbons-Lab/2021_microbiome_course_data), a genome-scale metabolic model of an organism or community that the file does not name: 17 reactions and 24 genes.
The model file names no subsystems; reactions are grouped by the subsystem or pathway that their identifiers have in BiGG, VMH, KEGG or MetaCyc, so a group may be only a fragment of its pathway.

1. 3-sulfino-alanine transaminase (irreversible), EC 2.6.1.1
   3-Sulfino-L-alanine + 2-Oxoglutarate + H+ <=> 3-Sulfinopyruvate + L-Glutamate  (cytosol)
   Genes: k141_42_15 or k141_49_11

2. Alanyl aminopeptidase (cys-gly), EC 3.4.11.1, 3.4.11.2, 3.4.11.23, 3.4.13.-, 3.4.13.18
   Cys Gly + H2O => L-Cysteine + Glycine  (cytosol)
   Genes: k141_108_14 or k141_17_41 or k141_62_12 or (k141_50_61 and k141_92_48)

3. Cysteine Desulfhydrase, EC 4.4.1.1, 4.4.1.28, 4.4.1.8
   L-Cysteine + H2O => Hydrogen sulfide + Ammonium + Pyruvate  (cytosol)
   Genes: k141_21_43 or k141_42_31 or k141_96_22

4. Cysteine synthase, EC 2.5.1.47, 2.5.1.65
   O-Acetyl-L-serine + Hydrogen sulfide => Acetate + L-Cysteine + H+  (cytosol)
   Genes: k141_14_7 or k141_25_11 or k141_96_22

5. Cysteine desulfurase
   L-Cysteine <=> L-Alanine + Sulfur  (cytosol)
   Genes: k141_103_5

6. Cysteine transaminase, EC 2.6.1.1, 2.6.1.3
   2-Oxoglutarate + L-Cysteine => L-Glutamate + Mercaptopyruvate  (cytosol)
   Genes: k141_42_15 or k141_49_11 or k141_97_32

7. Cysteine synthase, EC 2.5.1.47, 2.5.1.65
   O-Acetyl-L-serine + Hydrogen sulfide => Acetate + L-Cysteine + H+  (cytosol)
   Genes: k141_14_7

8. ASPA2
   3-Sulfino-L-alanine + 2-Oxoglutarate + H+ => 3-Sulfinopyruvate + L-Glutamate  (cytosol)
   Genes: k141_49_11

9. Sulfate adenyltransferase, EC 2.7.7.4
   ATP + GTP + H2O + Sulfate => Adenosine 5'-phosphosulfate + GDP + Phosphate + Diphosphate  (cytosol)
   Genes: k141_5_16 and k141_5_17

10. Adenylyl-sulfate kinase, EC 2.7.1.25
   Adenosine 5'-phosphosulfate + ATP => ADP + H+ + 3'-Phosphoadenylyl sulfate  (cytosol)
   Genes: k141_5_15 or k141_5_17 or (k141_5_16 and k141_5_17)

11. Phosphoadenylyl-sulfate reductase (thioredoxin), EC 1.8.4.8
   3'-Phosphoadenylyl sulfate + Reduced thioredoxin => 2 H+ + Adenosine 3',5'-bisphosphate + Sulfite + Oxidized thioredoxin  (cytosol)
   Genes: k141_39_17 or k141_86_45 or k141_96_130

12. 3',5'-bisphosphate nucleotidase, EC 3.1.3.7, 3.1.3.97
   H2O + Adenosine 3',5'-bisphosphate => AMP + Phosphate  (cytosol)
   Genes: k141_5_13

13. Sulfite reductase (NADPH2), EC 1.8.1.2
   5 H+ + 3 NADPH + Sulfite => 3 H2O + Hydrogen sulfide + 3 NADP+  (cytosol)
   Genes: k141_110_3

14. Serine O-acetyltransferase, EC 2.3.1.30
   Acetyl-CoA + L-Serine <=> O-Acetyl-L-serine + CoA  (cytosol)
   Genes: k141_35_12

15. Cysteine synthase  Thiosulfate, EC 2.5.1.47, 2.5.1.49, 4.2.99.8
   O-Acetyl-L-serine + Reduced thioredoxin + Thiosulfate => Acetate + L-Cysteine + H+ + Sulfite + Oxidized thioredoxin  (cytosol)
   Genes: k141_14_7 or k141_96_22

16. O-acetyl-L-serine sulfhydrylase, EC 2.5.1.47
   O-Acetyl-L-serine + Thiosulfate => Acetate + S-Sulfo-L-cysteine  (cytosol)
   Genes: k141_117_29 or k141_14_7

17. S-sulfo-L-cysteine sulfite lyase
   2 Reduced glutathione + S-Sulfo-L-cysteine => L-Cysteine + Oxidized glutathione + H+ + Sulfite  (cytosol)

Genes: k141_42_15, k141_49_11, k141_5_15, k141_5_17, k141_5_16, k141_14_7, k141_96_22, k141_108_14, k141_17_41, k141_62_12, k141_50_61, k141_92_48, k141_5_13, k141_21_43, k141_42_31, k141_103_5, k141_25_11, k141_97_32, k141_39_17, k141_86_45, k141_96_130, k141_35_12, k141_117_29, k141_110_3

Subsystem: Cysteine Metabolism